Path2Models BMID000000141998: Glycosylphosphatidylinositol(GPI)-anchor biosynthesis
Organism: Drosophila melanogaster
9 reactions and 15 genes.
The model assigns no subsystems; reactions are grouped by the KEGG pathway of their KEGG reaction, so a group may be only a fragment of its pathway. Arrows are two-way because the pipeline did not curate directions.

reaction | equation | compartment | EC | gene rule | PMID
MNXR59963_i: R05916_c | UDP + MNXM9315 <-> UDP-N-acetyl-alpha-D-glucosamine(2-) + a 1-phosphatidyl-1D-myo-inositol | intracellular | 2.4.1.198 | PIG-Q or PIG-P or PIG-H or PIG-C or PIG-A | -
MNXR16366_i | H2O + MNXM9315 <-> acetate + MNXM7902 | intracellular | 3.5.1.89 | PIG-L | -
MNXR36236_i: R05919_c | Dolichyl phosphate + MNXM9293 <-> Dolichyl phosphate D-mannose + MNXM9282 | intracellular | - | PIG-X or PIG-M | -
MNXR36238_i: R05922_c | Dolichyl phosphate D-mannose + MNXM9301 <-> MNXM7903 + Dolichyl phosphate | intracellular | 2.4.1.- | PIG-B | -
MNXR60657_i | sn-glycero-3-phosphoethanolamine zwitterion + MNXM7903 <-> MNXM13348 + 1,2-diacyl-sn-glycerol | intracellular | - | PIG-F or PIG-O | -
MNXR59964_i | 1,2-diacyl-sn-glycerol + MNXM9300 <-> sn-glycero-3-phosphoethanolamine zwitterion + MNXM9293 | intracellular | 2.7.-.- | PIG-N | -
MNXR59966_i | sn-glycero-3-phosphoethanolamine zwitterion + MNXM9331 <-> MNXM13363 + 1,2-diacyl-sn-glycerol | intracellular | 2.7.-.- | PIG-G | -
MNXR36357_i | Dolichyl phosphate + MNXM9266 <-> Dolichyl phosphate D-mannose + MNXM7903 | intracellular | - | Dmel_CG3419 | -
MNXR36237_i | Dolichyl phosphate + MNXM9301 <-> Dolichyl phosphate D-mannose + MNXM9300 | intracellular | 2.4.1.- | Dmel_CG6657 | -

Genes: PIG-Q, PIG-P, PIG-H, PIG-C, PIG-A, PIG-X, PIG-M, PIG-F, PIG-O, PIG-L, PIG-B, PIG-N, Dmel_CG6657, Dmel_CG3419, PIG-G